Pantothenate and CoA biosynthesis in Buchnera aphidicola str. Ua (Uroleucon ambrosiae)
Subsystem of KBase model GCF_000225465.1, a genome-scale metabolic model of Buchnera aphidicola str. Ua (Uroleucon ambrosiae). It holds 10 reactions and 5 genes.
The model file names no subsystems; reactions are grouped by the subsystem or pathway that their identifiers have in BiGG, VMH, KEGG or MetaCyc, so a group may be only a fragment of its pathway.

1. CoA:apo-[acyl-carrier-protein] pantetheinephosphotransferase, EC 2.7.8.-, 2.7.8.7
   CoA + apo-ACP <=> Adenosine 3-5-bisphosphate + ACP  (cytosol)
   Genes: BUAMB_RS01195
   KEGG R01625

2. (R)-Pantoate:NADP+ 2-oxidoreductase, EC 1.1.1.169
   NADP + Pantoate <=> NADPH + H+ + 2-Dehydropantoate  (cytosol)
   Genes: BUAMB_RS02855
   KEGG R02472

3. 2,3-Dihydroxy-3-methylbutanoate:NADP+ oxidoreductase (isomerizing), EC 1.1.1.86
   NADPH + H+ + ALCTT <=> NADP + 2,3-Dihydroxy-isovalerate  (cytosol)
   Genes: BUAMB_RS02855
   KEGG R03051

4. 2,3-Dihydroxy-3-methylbutanoate hydro-lyase, EC 4.2.1.9
   2,3-Dihydroxy-isovalerate => H2O + 3-Methyl-2-oxobutanoate  (cytosol)
   Genes: BUAMB_RS02860
   KEGG R01209

5. 5,10-Methylenetetrahydrofolate:3-methyl-2-oxobutanoate hydroxymethyltransferase, EC 2.1.2.11
   H2O + 3-Methyl-2-oxobutanoate + 5-10-Methylenetetrahydrofolate => Tetrahydrofolate + 2-Dehydropantoate  (cytosol)
   KEGG R01226

6. ATP:pantothenate 4'-phosphotransferase, EC 2.7.1.33
   ATP + PAN => ADP + H+ + 4-phosphopantothenate  (cytosol)
   KEGG R03018

7. (R)-4'-Phosphopantothenate:L-cysteine ligase, EC 6.3.2.5, 6.3.2.51
   ATP + L-Cysteine + 4-phosphopantothenate => PPi + AMP + 2 H+ + (R)-4'-Phosphopantothenoyl-L-cysteine  (cytosol)
   KEGG R04230

8. N-[(R)-4'-Phosphopantothenoyl]-L-cysteine carboxy-lyase, EC 4.1.1.36
   H+ + (R)-4'-Phosphopantothenoyl-L-cysteine => CO2 + Phosphopantetheine  (cytosol)
   KEGG R03269

9. ATP:pantetheine-4'-phosphate adenylyltransferase, EC 2.7.7.3
   ATP + Phosphopantetheine <=> PPi + Dephospho-CoA  (cytosol)
   Genes: BUAMB_RS02775
   KEGG R03035

10. ATP:dephospho-CoA 3'-phosphotransferase, EC 2.7.1.24
   ATP + Dephospho-CoA => ADP + CoA + H+  (cytosol)
   Genes: BUAMB_RS00945
   KEGG R00130